GLYOXYLATE AND DICARBOXYLATE METABOLISM in an organism or community that the file does not name
Subsystem of model_iCHO2291 (LewisLabUCSD/iCHO3K), a genome-scale metabolic model of an organism or community that the file does not name. It holds 17 reactions and 33 genes.

1. Glycolate dehydrogenase (NADP) (GLYCLTDy), EC 1.1.1.26
   proton + NADPH(-4) + Glyoxylate; oxoethanoate -> NADP(-3) + Glycolate; 2-Hydroxyethanoat  (cytosol)
   Genes: 100752744

2. Glycolate dehydrogenase (NADP), mitochondrial (GLYCLTDym), EC 1.1.1.26
   proton + NADPH(-4) + Glyoxylate; oxoethanoate -> NADP(-3) + Glycolate; 2-Hydroxyethanoat  (mitochondrion)

3. Glycolate oxidase, peroxisome (GLYCTO1p), EC 1.1.3.15
   O2 + Glycolate; 2-Hydroxyethanoat -> Glyoxylate; oxoethanoate + Hydrogen peroxide  (peroxisome)
   Genes: 100771827

4. glyoxylate oxidase, peroxisomal (GLXO2p), EC 1.1.3.15
   O2 + H2O + Glyoxylate; oxoethanoate -> proton + Hydrogen peroxide + oxalate(2-)  (peroxisome)
   Genes: (100771827) or (100773170)

5. hydroxypyruvate isomerase (HPI), EC 5.3.1.22
   3-hydroxypyruvate <-> 2-Hydroxy-3-oxopropanoate  (cytosol)
   Genes: 100774763

6. hydroxypyruvate decarboxylase (HPYRDC), EC 4.1.1.40
   proton + 3-hydroxypyruvate -> CO2 + glycolaldehyde  (cytosol)

7. D-Fructose 1-phosphate D-glyceraldehyde-3-phosphate-lyase (FBA4), EC 4.1.2.13
   D-Xylulose 1-phosphate <-> Dihydroxyacetone phosphate + glycolaldehyde  (cytosol)
   Genes: (100771717) or (100755179) or (100760749)

8. Glycolaldehyde dehydrogenase (GCALDD), EC 1.2.1.21
   H2O + NAD(1-) + glycolaldehyde -> 2 proton + NADH(2-) + Glycolate; 2-Hydroxyethanoat  (cytosol)
   Genes: (100768227) or (100755596) or (100761706) or (100768654) or (100757658) or (100757371) or (100768367) or (100756509) or (100758951) or (100763332) or (100772304) or (100756470) or (100751303)

9. hydroxypyruvate reductase (NADH) (HPYRR2x), EC 1.1.1.27
   proton + NADH(2-) + 3-hydroxypyruvate -> NAD(1-) + (S)-Glycerate  (cytosol)
   Genes: (100689064 or 100770821) and 100770347 and 100751672

10. glyoxylate oxidase (GLXO1), EC 1.2.3.5
   H2O + NAD(1-) + Glyoxylate; oxoethanoate -> 2 proton + NADH(2-) + oxalate(2-)  (cytosol)
   Genes: (100689064) or (100770347)

11. hydroxypyruvate reductase (NADH) (HPYRRx), EC 1.1.1.81
   proton + NADH(2-) + 3-hydroxypyruvate -> NAD(1-) + D-glycerate  (cytosol)
   Genes: (100752744) or (100769710)

12. glycerate kinase (GLYCK2), EC 2.7.1.31
   ATP(4-) + D-glycerate -> proton + ADP(3-) + D-Glycerate 2-phosphate  (cytosol)
   Genes: 100766079

13. hydroxypyruvate decarboxylase, mitochondria (HPYRDCm), EC 4.1.1.40
   proton + 3-hydroxypyruvate -> CO2 + glycolaldehyde  (mitochondrion)

14. Glycolaldehyde dehydrogenase, mitochondrial (GCALDDm), EC 1.2.1.21
   H2O + NAD(1-) + glycolaldehyde -> 2 proton + NADH(2-) + Glycolate; 2-Hydroxyethanoat  (mitochondrion)
   Genes: (100765516) or (100772225) or (100764994) or (100764462) or (100754996)

15. Hydroxypyruvate reductase (NADPH) (HPYRRy), EC 1.1.1.81
   proton + NADPH(-4) + 3-hydroxypyruvate -> NADP(-3) + D-glycerate  (cytosol)
   Genes: 100752744

16. ketohexokinase (D-xylulose) (KHK2), EC 2.7.1.3
   ATP(4-) + D-xylulose -> proton + ADP(3-) + D-Xylulose 1-phosphate  (cytosol)
   Genes: 100763359

17. Phosphoglycolate phosphatase (PGLYCP), EC 3.1.3.18
   H2O + 2-phosphonatoglycolate(3-) -> hydrogenphosphate + Glycolate; 2-Hydroxyethanoat  (cytosol)
   Genes: 100770052

Genes: 100771717, 100755179, 100760749, 100768227, 100755596, 100761706, 100768654, 100757658, 100757371, 100768367, 100756509, 100758951, 100763332, 100772304, 100756470, 100751303, 100765516, 100772225, 100764994, 100764462, 100754996, 100689064, 100770347, 100771827, 100773170, 100766079, 100752744, 100774763, 100770821, 100751672, 100769710, 100763359, 100770052